Alcanivorax-pacificus (paromita98/RECONSTRUCTION-OF-GENOME-SCALE-METABOLIC-MODEL): D-galactose degradation I (Leloir pathway)
Organism: Isoalcanivorax pacificus
8 reactions and 1 gene.

1. UDPglucose 4-epimerase (rxn00214_c0), EC 5.1.3.2
   UDP-glucose <=> UDP-galactose  (cytosol)
   Genes: NZ_CP004387_1_2345782_2344787
   MetaNetX MNXR105057

2. UDP-N-acetyl-D-glucosamine 4-epimerase (rxn00295_c0), EC 5.1.3.2
   UDP-N-acetylglucosamine <=> UDP-N-acetyl-D-galactosamine  (cytosol)
   Genes: NZ_CP004387_1_2345782_2344787
   KEGG R00418; MetaNetX MNXR105027

3. alpha-D-Glucose 1-phosphate 1,6-phosphomutase (rxn00704_c0), EC 5.4.2.2, 2.7.5.1
   Glucose-1-phosphate <=> D-glucose-6-phosphate  (cytosol)
   KEGG R08639; MetaNetX MNXR102548

4. D-Ribose 1,5-phosphomutase (rxn00778_c0), EC 5.4.2.2, 2.7.5.1
   Ribose 1-phosphate <=> ribose-5-phosphate  (cytosol)
   MetaNetX MNXR106810

5. dTDPglucose 4-epimerase (rxn02138_c0), EC 5.1.3.2
   dTDPglucose <=> dTDP-galactose  (cytosol)
   Genes: NZ_CP004387_1_2345782_2344787
   KEGG R02984; MetaNetX MNXR107867

6. alpha-D-Hexose 1-phosphate 1,6-phosphomutase (rxn02379_c0), EC 5.4.2.2, 2.7.5.1
   alpha-D-Hexose 1-phosphate <=> alpha-D-Hexose 6-phosphate  (cytosol)
   KEGG R03319; MetaNetX MNXR108091

7. alpha-D-glucose 1,6-phosphomutase (rxn12204_c0), EC 5.4.2.2, 2.7.5.1
   Glucose-1-phosphate <=> beta-D-Glucose 6-phosphate  (cytosol)

8. D-Ribose 1,5-phosphomutase (rxn15115_c0), EC 5.4.2.2, 2.7.5.1
   Ribose 1-phosphate <=> alpha-D-Ribose 5-phosphate  (cytosol)